pyrimidine deoxyribonucleosides salvage in an organism or community that the file does not name
Subsystem of GCA_023347275.1 (dienerlab/2026_strain_course), a genome-scale metabolic model of an organism or community that the file does not name. It holds 3 reactions.

- H2O + H+ + Cytidine → NH3 + Uridine in the cytosol. Cytidine aminohydrolase (EC 3.5.4.5), no gene assigned. KEGG R01878; MetaNetX MNXR97039.
- H2O + H+ + Deoxycytidine → NH3 + Deoxyuridine in the cytosol. Deoxycytidine aminohydrolase (EC 3.5.4.5), no gene assigned. KEGG R02485; MetaNetX MNXR97207.
- H2O + H+ + 5'-Deoxy-5-fluorocytidine → NH3 + Doxifluridine in the cytosol. 5'-deoxy-5-fluorocytidine aminohydrolase (EC 3.5.4.5), no gene assigned. KEGG R08221; MetaNetX MNXR111785.